AGORA2 Acinetobacter baumannii ZWS1219: Tryptophan metabolism
Organism: Acinetobacter baumannii ZWS1219
11 reactions and 21 genes.

reaction | equation | compartment | EC | gene rule | PMID
Acetyl Coenzyme A C-Acetyltransferase | 2 Acetyl-CoA <-> Acetoacetyl-CoA + CoA | cytosol | 2.3.1.9 | (B837_RS21150 or B837_RS30570 or B837_RS28730 or B837_RS34200 or B837_RS34155) or (B837_RS29675 or B837_RS34155 or B837_RS26855 or B837_RS29870 or B837_RS28730 or B837_RS21150 or B837_RS30570 or B837_RS34200) | -
anthranilate synthase | chorismate + L-glutamine -> anthranilate + L-glutamate + H+ + Pyruvate | cytosol | 4.1.3.27 | 1224141.3.2535_2.peg or 1224141.3.347_1.peg | -
anthranilate phosphoribosyltransferase | anthranilate + 5-Phospho-alpha-D-ribose 1-diphosphate -> Diphosphate + N-(5-Phospho-D-ribosyl)anthranilate | cytosol | 2.4.2.18 | 1224141.3.2538_5.peg | -
phosphoribosylanthranilate isomerase | N-(5-Phospho-D-ribosyl)anthranilate <-> 1-(2-Carboxyphenylamino)-1-deoxy-D-ribulose 5-phosphate | cytosol | 5.3.1.24 | 1224141.3.3030_6.peg | -
indole-3-glycerol-phosphate synthase | 1-(2-Carboxyphenylamino)-1-deoxy-D-ribulose 5-phosphate + H+ -> C-(3-Indolyl)-glycerol 3-phosphate + CO2 + H2O | cytosol | 4.1.1.48 | 1224141.3.2539_9.peg | -
tryptophan synthase (indoleglycerol phosphate) | C-(3-Indolyl)-glycerol 3-phosphate + L-serine -> Glyceraldehyde 3-phosphate + H2O + L-tryptophan | cytosol | 4.2.1.20 | 1224141.3.3023_10.peg or 1224141.3.3029_11.peg | -
(1S,2R)-1-C-(indol-3-yl)glycerol 3-phosphate | C-(3-Indolyl)-glycerol 3-phosphate <-> Glyceraldehyde 3-phosphate + Indole | cytosol | 4.2.1.20 | B837_RS34300 and B837_RS34275 | -
tryptophan synthase (indole) | Indole + L-serine -> H2O + L-tryptophan | cytosol | 4.2.1.122, 4.2.1.20 | B837_RS34300 and B837_RS34275 | -
anthranilate synthase 2 | chorismate + Ammonium -> anthranilate + H2O + H+ + Pyruvate | cytosol | 4.1.3.27 | B837_RS31860 and B837_RS20995 | -
N-Formyl-L-Kynurenine Amidohydrolase | N-formyl-L-kynurenine + H2O -> L-kynurenine + Formate + H+ | cytosol | 3.5.1.9 | B837_RS30220 | -
3-Hydroxy-L-Kynurenine Hydrolase | H2O + 3-hydroxy-L-kynurenine -> 3-hydroxyanthranilate + L-alanine | cytosol | 3.7.1.3 | B837_RS30230 | -

Genes: B837_RS21150, B837_RS30570, B837_RS28730, B837_RS34200, B837_RS34155, B837_RS29675, B837_RS26855, B837_RS29870, 1224141.3.2538_5.peg, 1224141.3.2535_2.peg, 1224141.3.347_1.peg, B837_RS31860, B837_RS20995, B837_RS30220, B837_RS30230, 1224141.3.2539_9.peg, 1224141.3.3030_6.peg, 1224141.3.3023_10.peg, 1224141.3.3029_11.peg, B837_RS34300, B837_RS34275